Organism: Brachyspira pilosicoli B2904
Category: Metabolite Pathway / Metabolic
Propagated by homology from SMP0001771

Description
Phospholipids are membrane components in E. coli. The major phospholipids of E. coli are phosphatidylethanolamine, phosphatidylglycerol, and cardiolipin. All phospholipids contain sn-glycerol-3-phosphate esterified with fatty acids at the sn-1 and sn-2 positions. The reaction starts from a glycerone phosphate (dihydroxyacetone phosphate) produced in glycolysis. The glycerone phosphate is transformed into an sn-glycerol 3-phosphate (glycerol 3 phosphate) by NADPH-driven glycerol-3-phosphate dehydrogenase. sn-Glycerol 3-phosphate is transformed to a 1-acyl-sn-glycerol 3-phosphate (lysophosphatidic acid). This can be achieved by an sn-glycerol-3-phosphate acyltransferase that interacts either with a long-chain acyl-CoA or with an acyl-[acp]. The 1-acyl-sn-glycerol 3-phosphate is transformed into a 1,2-diacyl-sn-glycerol 3-phosphate (phosphatidic acid) through a 1-acylglycerol-3-phosphate O-acyltransferase. This compound is then converted into a CPD-diacylglycerol through a CTP phosphatidate cytididyltransferase. CPD-diacylglycerol can be transformed either into an L-1-phosphatidylserine or an L-1-phosphatidylglycerol-phosphate through a phosphatidylserine synthase or a phosphatidylglycerophosphate synthase, respectively. The L-1-phosphatidylserine transforms into L-1-phosphatidylethanolamine through a phosphatidylserine decarboxylase. On the other hand, L-1-phosphatidylglycerol-phosphate gets transformed into an L-1-phosphatidyl-glycerol through a phosphatidylglycerophosphatase. These 2 products combine to produce a cardiolipin and an ethanolamine. The L-1 phosphatidyl-glycerol can also interact with cardiolipin synthase resulting in a glycerol and a cardiolipin.

Pathway: Phospholipid Biosynthesis CL(10:0/18:1(9Z)/10:0/18:1(9Z)) (SMP0561092)